Lactobacillus mucosae CRL573 (Tjmoutinho/Lactobacillus), a genome-scale metabolic model of Limosilactobacillus mucosae: subsystems with one or two reactions
The model file names no subsystems; reactions are grouped by the subsystem or pathway that their identifiers have in BiGG, VMH, KEGG or MetaCyc, so a group may be only a fragment of its pathway.

1. (S)-3-Hydroxybutanoyl-CoA:NADP+ oxidoreductase, EC 1.1.1.157
   NADP + (S)-3-Hydroxybutyryl-CoA ⇌ NADPH + H+ + Acetoacetyl-CoA  (cytosol)
   Genes: 97478_._10_._peg_._418 or 97478_._10_._peg_._418
2. 4-Carboxymuconolactone carboxy-lyase, EC 4.1.1.44
   H+ + 4-Carboxymuconolactone → CO2 + 3-oxoadipate-enol-lactone  (cytosol)
   Genes: 97478_._10_._peg_._1053
Subsystem: Benzoate degradation

1. trans-2-Methyl-5-isopropylhexa-2,5-dienal dehydrogenase, EC 1.2.1.-
   H2O + NAD + trans-2-Methyl-5-isopropylhexa-2,5-dienal ⇌ NADH + 2 H+ + trans-2-Methyl-5-isopropylhexa-2,5-dienoic acid  (cytosol)
   Genes: 97478_._10_._peg_._2038
2. cis-2-Methyl-5-isopropylhexa-2,5-dienal dehydrogenase, EC 1.2.1.-
   H2O + NAD + cis-2-Methyl-5-isopropylhexa-2,5-dienal ⇌ NADH + 2 H+ + cis-2-Methyl-5-isopropylhexa-2,5-dienoic acid  (cytosol)
   Genes: 97478_._10_._peg_._2038
Subsystem: Limonene and pinene degradation

1. S-ribosylhomocysteine lyase, EC 4.4.1.21
   S-Ribosylhomocysteine → Homocysteine + 4-5-dihydroxy-2-3-pentanedione  (cytosol)
   Genes: 97478_._10_._peg_._1856
Subsystem: S-adenosyl-L-methionine cycle I

1. Spermidine:putrescine 4-aminobutyltransferase (propane-1,3-diamine-forming), EC 2.5.1.44, 2.5.1.45
   Putrescine + Spermidine ⇌ 1,3-Propanediamine + Homospermidine  (cytosol)
   Genes: 97478_._10_._peg_._310 or 97478_._10_._peg_._311
Subsystem: homospermidine biosynthesis

1. diphosphate phosphohydrolase, EC 3.6.1.1
   H2O + PPi → 2 Phosphate + H+  (cytosol)
   Genes: 97478_._10_._peg_._349
Subsystem: (aminomethyl)phosphonate degradation

1. Putrescine:putrescine 4-aminobutyltransferase (ammonia-forming), EC 2.5.1.44
   2 Putrescine ⇌ NH3 + Homospermidine  (cytosol)
   Genes: 97478_._10_._peg_._310 or 97478_._10_._peg_._311
Subsystem: Tropane, piperidine and pyridine alkaloid biosynthesis

1. CTP:ethanolamine-phosphate cytidylyltransferase, EC 2.7.7.14
   CTP + Ciliatine ⇌ PPi + H+ + CMPciliatine  (cytosol)
   Genes: 97478_._10_._peg_._1676
Subsystem: Phosphonate and phosphinate metabolism

1. 2-deoxy-D-gluconate 3-dehydrogenase, EC 1.1.1.125
   NAD + 2-Deoxy-D-gluconate ⇌ NADH + H+ + 3-Dehydro-2-deoxy-D-gluconate  (cytosol)
   Genes: 97478_._10_._peg_._353
Subsystem: 2-deoxy-D-glucose 6-phosphate degradation

1. 1D-myo-Inositol 1-phosphate phosphohydrolase, EC 3.1.3.25
   H2O + Inositol 1-phosphate → Phosphate + L-Inositol  (cytosol)
   Genes: 97478_._10_._peg_._927
2. 1D-myo-Inositol 4-phosphate phosphohydrolase, EC 3.1.3.25
   H2O + Inositol 4-phosphate → Phosphate + L-Inositol  (cytosol)
   Genes: 97478_._10_._peg_._927
Subsystem: Inositol phosphate metabolism

1. N-(D-1-carboxyethyl)-beta-alanine:NAD+ oxidoreductase (beta-alanine-forming), EC 1.5.1.26
   H2O + NAD + beta-Alanopine ⇌ NADH + Pyruvate + H+ + beta-Alanine  (cytosol)
   Genes: 97478_._10_._peg_._1994
Subsystem: pyruvate fermentation to opines

1. L-Citrulline N5-carbamoyldihydrolase, EC 3.5.1.20
   H2O + 2 H+ + Citrulline ⇌ CO2 + NH3 + Ornithine  (cytosol)
   Genes: 97478_._10_._peg_._114
Subsystem: L-proline biosynthesis II (from arginine)

1. rxn07312, EC 2.1.1.41
   S-Adenosyl-L-methionine + Cycloartenol ⇌ S-Adenosyl-homocysteine + H+ + 24-Methylenecycloartanol  (cytosol)
   Genes: 97478_._10_._peg_._1995
2. S-Adenosyl-L-methionine:zymosterol C-methyltransferase, EC 2.1.1.41
   S-Adenosyl-L-methionine + Zymosterol ⇌ S-Adenosyl-homocysteine + H+ + Fecosterol  (cytosol)
   Genes: 97478_._10_._peg_._1995
Subsystem: Steroid biosynthesis

1. sucrose:sucrose 1'-beta-D-fructosyltransferase, EC 2.4.1.99
   2 Sucrose ⇌ D-Glucose + 1F-beta-D-Fructosylsucrose  (cytosol)
   Genes: 97478_._10_._peg_._151 or 97478_._10_._peg_._2694
Subsystem: fructan biosynthesis

1. glycerol transport in/out via diffusion reversible
   Glycerol [cytosol] ⇌ Glycerol [extracellular]
   Genes: 97478_._10_._peg_._2453
Subsystem: glycerol degradation I

1. ATP:3'-dephospho-CoA 5-triphosphoribosyltransferase, EC 2.4.2.52, 2.7.8.25
   ATP + Dephospho-CoA ⇌ Adenine + 2'-(5''-triphosphoribosyl)-3'-dephospho-CoA  (cytosol)
   Genes: 97478_._10_._peg_._2428
Subsystem: citrate lyase activation

1. rxn03762, EC 2.5.1.66
   L-Arginine + Glyceraldehyde3-phosphate ⇌ Phosphate + H+ + L-N2-(2-Carboxyethyl)arginine  (cytosol)
   Genes: 97478_._10_._peg_._1125 or 97478_._10_._peg_._2414
Subsystem: Clavulanic acid biosynthesis

1. Acylamide aminohydrolase, EC 3.5.1.4
   H2O + Benzamide → NH3 + Benzoate  (cytosol)
   Genes: 97478_._10_._peg_._425
Subsystem: Aminobenzoate degradation

1. (S)-3-Hydroxybutanoyl-CoA:NADP+ oxidoreductase, EC 1.1.1.157, 1.1.1.36
   NADP + 3-Hydroxybutanoyl-CoA ⇌ NADPH + 2 H+ + Acetoacetyl-CoA  (cytosol)
   Genes: 97478_._10_._peg_._418
Subsystem: acetyl-CoA fermentation to butanoate II

1. acetyl-CoA:acetoacetyl-CoA C-acetyltransferase (thioester-hydrolysing, carboxymethyl-forming), EC 2.3.3.10, 4.1.3.5
   H2O + Acetyl-CoA + Acetoacetyl-CoA → CoA + H+ + HMG-CoA  (cytosol)
   Genes: 97478_._10_._peg_._1255
Subsystem: Synthesis and degradation of ketone bodies

1. D-glucose transport in via proton symport
   D-Glucose [extracellular] + H+ [extracellular] ⇌ D-Glucose [cytosol] + H+ [cytosol]
   Genes: 97478_._10_._peg_._2375
Subsystem: 1,3-propanediol biosynthesis (engineered)

1. rxn07261, EC 2.7.8.1
   CMP + 2 H+ + Plasmenylethanolamine ⇌ CDPethanolamine + 1-Alkenyl-2-acylglycerol  (cytosol)
   Genes: 97478_._10_._peg_._890
2. CDPethanolamine:1-alkyl-2-acylglycerol ethanolaminephosphotransferase, EC 2.7.8.1
   CDPethanolamine + 1-Alkyl-2-acylglycerol ⇌ CMP + 2 H+ + 1-Alkyl-2-acylglycerophosphoethanolamine  (cytosol)
   Genes: 97478_._10_._peg_._890
Subsystem: Ether lipid metabolism

1. ATP:lipoate adenylyltransferase, EC 2.7.7.63
   ATP + Lipoate ⇌ PPi + Lipoyl-AMP  (cytosol)
   Genes: 97478_._10_._peg_._1942
Subsystem: Lipoic acid metabolism

1. UDP galactose:undecaprenyl-phosphate galactose phosphotransferase, EC 2.7.8.6
   UDP-galactose + Undecaprenylphosphate ⇌ UMP + alpha-D-Galactosyl-diphosphoundecaprenol  (cytosol)
   Genes: 97478_._10_._peg_._231
Subsystem: succinoglycan biosynthesis

1. GTP 7,8-8,9-dihydrolase, EC 3.5.4.16
   H2O + GTP → Formate + H+ + 7,8-Dihydroneopterin 3'-triphosphate  (cytosol)
   Genes: 97478_._10_._peg_._282 or 97478_._10_._peg_._950
2. 1,4-dihydroxy-2-naphthoate octaprenyltransferase, EC 2.5.1.74
   1-4-Dihydroxy-2-naphthoate + Farnesylfarnesylgeraniol → CO2 + PPi + 2-Demethylmenaquinol 8  (cytosol)
Subsystem: superpathway of chorismate metabolism

1. rxn03921, EC 1.2.1.-
   H2O + NAD + 1-Hydroxy-2-naphthaldehyde ⇌ NADH + 2 H+ + 1-Hydroxy-2-naphthoate  (cytosol)
   Genes: 97478_._10_._peg_._2038
2. 2-formylbenzoate:NAD+ oxidoreductase, EC 1.2.1.78
   H2O + NAD + o-Formylbenzoic acid ⇌ NADH + 2 H+ + Phthalate  (cytosol)
   Genes: 97478_._10_._peg_._2038
Subsystem: Polycyclic aromatic hydrocarbon degradation

1. 6-Amino-2-oxohexanoate cyclation
   2-Oxo-6-aminocaproate → H2O + H+ + delta1-Piperideine-2-carboxylate  (cytosol)
2. N2-(D-1-carboxylethyl)-L-lysine:NADP+ oxidoreductase (L-lysine-forming), EC 1.5.1.16
   H2O + NADP + Lysopine ⇌ NADPH + Pyruvate + L-Lysine + H+  (cytosol)
   Genes: 97478_._10_._peg_._1372
Subsystem: Lysine degradation

1. trans-3-Chloro-2-propene-1-ol:NAD+ oxidoreductase, EC 1.1.1.1
   NAD + trans-3-Chloro-2-propene-1-ol ⇌ NADH + H+ + 3-Chloroallyl aldehyde  (cytosol)
   Genes: 97478_._10_._peg_._1060 or 97478_._10_._peg_._1822 or 97478_._10_._peg_._1985 or 97478_._10_._peg_._2653 or 97478_._10_._peg_._541
2. cis-3-Chloro-2-propene-1-ol:NAD+ oxidoreductase, EC 1.1.1.1
   NAD + cis-3-Chloro-2-propene-1-ol ⇌ NADH + H+ + cis-3-Chloroallyl aldehyde  (cytosol)
   Genes: 97478_._10_._peg_._1060 or 97478_._10_._peg_._1822 or 97478_._10_._peg_._1985 or 97478_._10_._peg_._2653 or 97478_._10_._peg_._541
Subsystem: Chloroalkane and chloroalkene degradation

1. S-Adenosyl-L-methionine:5,7,4'-trihydroxyflavone 4'-O-methyltransferase, EC 2.1.1.75
   S-Adenosyl-L-methionine + Apigenin ⇌ S-Adenosyl-homocysteine + H+ + Acacetin  (cytosol)
   Genes: 97478_._10_._peg_._80
Subsystem: Flavone and flavonol biosynthesis

1. Farnesyl diphosphate:Isopentenyl diphosphate farnesyl cistransferase, EC 2.5.1.-
   Isopentenyldiphosphate + Farnesyldiphosphate → PPi + H+ + trans,trans,cis-Geranylgeranyl diphosphate  (cytosol)
   Genes: 97478_._10_._peg_._1241
Subsystem: rubber biosynthesis

1. beta-alanyl-CoA ammonia-lyase (acryloyl-CoA-forming), EC 4.3.1.6
   beta-Alanyl-CoA ⇌ NH3 + Acrylyl-CoA  (cytosol)
   Genes: 97478_._10_._peg_._2202
Subsystem: beta-Alanine metabolism

1. nitrite:NADP+ oxidoreductase, EC 1.7.1.2, 1.7.1.3
   H2O + NADP + Nitrite ⇌ NADPH + H+ + Nitrate  (cytosol)
   Genes: 97478_._10_._peg_._2186
Subsystem: Nitrogen metabolism

1. dimethylallyl-diphosphate:leachianone-G 2''-dimethylallyltransferase, EC 2.5.1.71
   DMAPP + Leachianone G ⇌ PPi + H+ + Sophoraflavanone G  (cytosol)
   Genes: 97478_._10_._peg_._1634
Subsystem: sophoraflavanone G biosynthesis

1. rxn11040, EC 1.1.1.343, 1.1.1.44
   NAD + 6-Phospho-D-gluconate ⇌ NADH + CO2 + D-Ribulose5-phosphate  (cytosol)
   Genes: 97478_._10_._peg_._2312
Subsystem: heterolactic fermentation

1. F(1)-ATPase, EC 3.6.3.14, 7.1.2.2
   ADP [cytosol] + Phosphate [cytosol] + 4 H+ [extracellular] ⇌ H2O [cytosol] + ATP [cytosol] + 3 H+ [cytosol]
   Genes: (97478_._10_._peg_._2418 or 97478_._10_._peg_._2419) and 97478_._10_._peg_._2416 and 97478_._10_._peg_._2417 and 97478_._10_._peg_._2420 and 97478_._10_._peg_._2421
Subsystem: ATP biosynthesis

1. alanine racemase, EC 5.1.1.1
   L-Alanine ⇌ D-Alanine  (cytosol)
   Genes: 97478_._10_._peg_._1114 or 97478_._10_._peg_._2696
2. D-AlanineD-Alanine ligase (ADP-forming), EC 6.3.2.4
   ATP + 2 D-Alanine → ADP + Phosphate + H+ + Ala-Ala  (cytosol)
Subsystem: D-Alanine metabolism

1. CTP:3-deoxy-D-manno-octulosonate cytidylyltransferase, EC 2.7.7.38
   CTP + KDO → PPi + H+ + CMP-KDO  (cytosol)
   Genes: 97478_._10_._peg_._1240
Subsystem: Lipopolysaccharide biosynthesis

1. D-lactate dehydrogenase, EC 1.1.-.-, 1.1.2.4, 1.1.5.-
   D-Lactate + Ubiquinone-8 → Pyruvate + Ubiquinol-8  (cytosol)
   Genes: 97478_._10_._peg_._1246 or 97478_._10_._peg_._1247 or 97478_._10_._peg_._1480
Subsystem: superpathway of methylglyoxal degradation

1. 2'-hydroxybiphenyl-2-sulfinate sulfohydrolase, EC 3.13.1.3
   H2O + 2'-Hydroxybiphenyl-2-sulfinate ⇌ Sulfite + 2-Biphenylol  (cytosol)
   Genes: 97478_._10_._peg_._1878
Subsystem: dibenzothiophene desulfurization

1. 3-Ketolactose galactohydrolase, EC 3.2.1.23
   H2O + 3-Ketolactose ⇌ beta-D-Glucose + 3-Keto-beta-D-galactose  (cytosol)
   Genes: 97478_._10_._peg_._2462 or 97478_._10_._peg_._2524 or 97478_._10_._peg_._2525
Subsystem: lactose degradation II

1. (3S)-3-Hydroxyacyl-CoA:NAD+ oxidoreductase, EC 1.1.1.35
   NAD + (Hydroxymethylphenyl)succinyl-CoA ⇌ NADH + H+ + Benzoylsuccinyl-CoA  (cytosol)
   Genes: 97478_._10_._peg_._418
Subsystem: Toluene degradation

1. violaxanthin-neoxanthin isomerase (epoxide-opening), EC 5.3.99.9
   Violaxanthin ⇌ Neoxanthin  (cytosol)
   Genes: 97478_._10_._peg_._104 or 97478_._10_._peg_._2684
2. violaxanthin-neoxanthin isomerase (epoxide-opening), EC 5.3.99.9
   9'-cis-Neoxanthin ⇌ 9-cis-Violaxanthin  (cytosol)
   Genes: 97478_._10_._peg_._104 or 97478_._10_._peg_._2684
Subsystem: Carotenoid biosynthesis

1. (Z)-phenylacetaldehyde-oxime hydro-lyase, EC 4.99.1.7
   (Z)-Phenylacetaldehyde oxime ⇌ H2O + Benzyl cyanide  (cytosol)
   Genes: 97478_._10_._peg_._1114
Subsystem: Cyanoamino acid metabolism

1. Trichloroethanol:NAD+ oxidoreductase, EC 1.1.1.1
   NADH + H+ + Chloral hydrate ⇌ H2O + NAD + Trichloroethanol  (cytosol)
   Genes: 97478_._10_._peg_._1060 or 97478_._10_._peg_._1822 or 97478_._10_._peg_._1985 or 97478_._10_._peg_._2653 or 97478_._10_._peg_._541
Subsystem: Metabolism of xenobiotics by cytochrome P450

1. CMP-N-acetylneuraminate:alpha-N-acetylneuraminyl-2,3-beta-D-galactoside alpha-2,8-N-acetylneuraminyltransferase, EC 2.4.99.8
   CMP-N-acetylneuraminate + GM3 ⇌ CMP + H+ + GD3  (cytosol)
   Genes: 97478_._10_._peg_._1602 or 97478_._10_._peg_._1603
2. D-Galactosyl-N-acetyl-D-galactosaminyl-(N-acetylneuraminyl)-D- galactosyl-D-glucosylceramide galactohydrolase, EC 3.2.1.23
   H2O + GM1 ⇌ Galactose + GM2  (cytosol)
   Genes: 97478_._10_._peg_._2462 or 97478_._10_._peg_._2524 or 97478_._10_._peg_._2525
Subsystem: Glycosphingolipid biosynthesis - ganglio series

1. S-methylmethionine homocysteine transmethylase, EC 2.1.1.10
   Homocysteine + S-Methyl-L-methionine ⇌ 2 L-Methionine + H+  (cytosol)
   Genes: 97478_._10_._peg_._786
Subsystem: L-methionine salvage from L-homocysteine

1. 2-Isopentenyl-diphosphate:ATP delta2-isopentenyltransferase, EC 2.5.1.-, 2.5.1.112
   ATP + DMAPP ⇌ PPi + H+ + Isopentenyl-ATP  (cytosol)
   Genes: 97478_._10_._peg_._276
2. 2-Isopentenyl-diphosphate:ADP delta2-isopentenyltransferase, EC 2.5.1.-, 2.5.1.112
   ADP + DMAPP ⇌ PPi + H+ + Isopentenyl-ADP  (cytosol)
   Genes: 97478_._10_._peg_._276
Subsystem: Zeatin biosynthesis

1. rxn04658, EC 1.2.1.-
   NADPH + H+ + N2-Acetyl-L-aminoadipyl-delta-phosphate → NADP + Phosphate + N2-Acetyl-L-aminoadipate semialdehyde  (cytosol)
   Genes: 97478_._10_._peg_._2038
Subsystem: L-lysine biosynthesis V

1. (2E,6E)-farnesyl-diphosphate lyase [(3E,6E)-alpha-farnesene-forming], EC 4.2.3.46
   Farnesyldiphosphate ⇌ PPi + H+ + alpha-Farnesene  (cytosol)
   Genes: 97478_._10_._peg_._990
Subsystem: Sesquiterpenoid and triterpenoid biosynthesis

1. 5-fluorouridine monophosphate:diphosphate phospho-alpha-D-ribosyl-transferase, EC 2.4.2.10
   PRPP + 5-FU ⇌ PPi + 5-Fluorouridine monophosphate  (cytosol)
   Genes: 97478_._10_._peg_._95
2. 5'-deoxy-5-fluorocytidine aminohydrolase, EC 3.5.4.5
   H2O + H+ + 5'-Deoxy-5-fluorocytidine ⇌ NH3 + Doxifluridine  (cytosol)
   Genes: 97478_._10_._peg_._1608 or 97478_._10_._peg_._1609
Subsystem: Drug metabolism - other enzymes

1. AMID5, EC 3.5.1.4
   H2O + Acrylamide → NH3 + Acrylate  (cytosol)
   Genes: 97478_._10_._peg_._425
Subsystem: Styrene degradation

1. methyloxaloacetate carboxy-lyase (2-oxobutanoate-forming), EC 4.1.1.3
   CO2 + 2-Oxobutyrate ⇌ H+ + Methyloxaloacetate  (cytosol)
   Genes: 97478_._10_._peg_._742
Subsystem: C5-Branched dibasic acid metabolism

1. 4-Hydroxyphenylpyruvate:oxygen oxidoreductase (decarboxylating), EC 1.2.3.13
   O2 + 2 p-hydroxyphenylpyruvate ⇌ 2 CO2 + 2 4-Hydroxyphenylacetate  (cytosol)
   Genes: 97478_._10_._peg_._2085
2. 3,4-Dihydroxyphenylethyleneglycol:NAD+ oxidoreductase, EC 1.1.1.1
   NAD + 3,4-Dihydroxyphenylethyleneglycol ⇌ NADH + H+ + 3,4-Dihydroxymandelaldehyde  (cytosol)
   Genes: 97478_._10_._peg_._1060 or 97478_._10_._peg_._1822 or 97478_._10_._peg_._1985 or 97478_._10_._peg_._2653 or 97478_._10_._peg_._541
Subsystem: Tyrosine metabolism

1. ATP:Sedoheptulose 7-phosphate 1-phosphotransferase, EC 2.7.1.11
   ATP + Sedoheptulose7-phosphate ⇌ ADP + H+ + Sedoheptulose 1,7-bisphosphate  (cytosol)
   Genes: 97478_._10_._peg_._301 or 97478_._10_._peg_._552
Subsystem: sedoheptulose bisphosphate bypass

1. D-glucose-6-phosphate:NADP+ 1-oxidoreductase, EC 1.1.1.363, 1.1.1.49
   NADP + D-glucose-6-phosphate ⇌ NADPH + H+ + 6-phospho-D-glucono-1-5-lactone  (cytosol)
   Genes: 97478_._10_._peg_._2313
Subsystem: pentose phosphate pathway (oxidative branch) I

1. S-adenosyl-L-methionine:S-adenosyl-L-methionine 3-amino-3-carboxypropyltransferase, EC 2.5.1.43
   3 S-Adenosyl-L-methionine ⇌ 4 H+ + 3 5-Methylthioadenosine + Nicotianamine  (cytosol)
   Genes: 97478_._10_._peg_._1623
Subsystem: 2'-deoxymugineic acid phytosiderophore biosynthesis

1. D-Arabinonate hydro-lyase, EC 4.2.1.5
   D-Arabinonate ⇌ H2O + 2-Dehydro-3-deoxy-D-xylonate  (cytosol)
   Genes: 97478_._10_._peg_._1265 or 97478_._10_._peg_._546
Subsystem: superpathway of pentose and pentitol degradation

1. UDP-N-acetyl-D-mannosamine:N-acetyl-beta-D-glucosaminyldiphosphoundecaprenol beta-1,4-N-acetylmannosaminyltransferase, EC 2.4.1.187
   UDP-N-acetyl-D-mannosamine + Undecaprenyl diphospho N-acetyl-glucosamine → UDP + N-Acetyl-beta-D-mannosaminyl-1,4-N-acetyl-D- glucosaminyldiphosphoundecaprenol  (cytosol)
Subsystem: poly(ribitol phosphate) wall teichoic acid biosynthesis I (B. subtilis)

1. UDP-N-acetyl-D-glucosamine:undecaprenyl-phosphate N-acetyl-D-glucosamine phosphotransferase, EC 2.7.8.33
   UDP-N-acetylglucosamine + Undecaprenylphosphate → UMP + Undecaprenyl diphospho N-acetyl-glucosamine  (cytosol)
Subsystem: enterobacterial common antigen biosynthesis